One subsystem of Model Exported from COBRA Toolbox (jensenlab/BacterAI), a genome-scale metabolic model of an organism or community that the file does not name: 12 reactions and 12 genes.
The model file names no subsystems; reactions are grouped by the subsystem or pathway that their identifiers have in BiGG, VMH, KEGG or MetaCyc, so a group may be only a fragment of its pathway.

reaction | equation | compartment | EC | gene rule | PMID
ATP:oxaloacetate carboxy-lyase (transphosphorylating) | ATP + Oxaloacetate -> ADP + CO2 + Phosphoenolpyruvate | cytosol | 4.1.1.49 | DK181_RS08435 | -
ATP:pyruvate O2-phosphotransferase | ADP + Phosphoenolpyruvate + H+ -> ATP + Pyruvate | cytosol | 2.7.1.40 | DK181_RS06595 | -
(S)-Lactate:NAD+ oxidoreductase | NADH + Pyruvate + H+ <-> NAD + L-Lactate | cytosol | 1.1.1.27 | DK181_RS05725 or DK181_RS04440 | -
2-Phospho-D-glycerate hydro-lyase | 2-Phospho-D-glycerate <-> H2O + Phosphoenolpyruvate | cytosol | 4.2.1.11 | DK181_RS04145 | -
alpha-D-Glucose 1-phosphate 1,6-phosphomutase | Glucose-1-phosphate <-> D-glucose-6-phosphate | cytosol | 5.4.2.2 | DK181_RS04465 | -
D-Glyceraldehyde-3-phosphate ketol-isomerase | Glycerone-phosphate <-> Glyceraldehyde3-phosphate | cytosol | 5.3.1.1 | DK181_RS07255 | -
D-glyceraldehyde 3-phosphate:NADP+ oxidoreductase | H2O + NADP + Glyceraldehyde3-phosphate -> NADPH + 2 H+ + 3-Phosphoglycerate | cytosol | 1.2.1.9 | DK181_RS07275 | -
ATP:3-phospho-D-glycerate 1-phosphotransferase | ADP + 1,3-Bisphospho-D-glycerate <-> ATP + 3-Phosphoglycerate | cytosol | 2.7.2.3 | DK181_RS01615 | -
2-Phospho-D-glycerate 2,3-phosphomutase | 3-Phosphoglycerate <-> 2-Phospho-D-glycerate | cytosol | 5.4.2.11, 5.4.2.12 | DK181_RS03415 | -
D-Glyceraldehyde-3-phosphate:NAD+ oxidoreductase(phosphorylating) | NAD + Phosphate + Glyceraldehyde3-phosphate <-> NADH + H+ + 1,3-Bisphospho-D-glycerate | cytosol | 1.2.1.12 | DK181_RS01605 | -
Arbutin 6-phosphate glucohydrolase | H2O + Arbutin 6-phosphate -> D-glucose-6-phosphate + Hydroquinone | cytosol | 3.2.1.86 | DK181_RS05220 | -
Salicin 6-phosphate glucohydrolase | H2O + Salicin 6-phosphate -> D-glucose-6-phosphate + Salicyl alcohol | cytosol | 3.2.1.86 | DK181_RS05220 | -

Genes: DK181_RS06595, DK181_RS08435, DK181_RS04145, DK181_RS05725, DK181_RS04440, DK181_RS04465, DK181_RS07255, DK181_RS07275, DK181_RS01605, DK181_RS01615, DK181_RS03415, DK181_RS05220

Subsystem: Glycolysis / Gluconeogenesis